Glycosphingolipid biosynthesis - ganglio series in Vibrio vulnificus (strain CMCP6)
Subsystem of Path2Models BMID000000141379, a genome-scale metabolic model of Vibrio vulnificus (strain CMCP6). It holds 2 reactions and 3 genes.
The model assigns no subsystems; reactions are grouped by the KEGG pathway of their KEGG reaction, so a group may be only a fragment of its pathway. Arrows are two-way because the pipeline did not curate directions.

reaction | equation | compartment | EC | gene rule | PMID
MNXR56880_i: (N-Acetylneuraminyl)-galactosylglucosylceramide N-acetylgalactosaminyltransferase | H(+) + UDP + beta-D-GalNAc-(1->4)-[alpha-Neu5Ac-(2->3)]-beta-D-Gal-(1->4)-beta-D-Glc-(1<->1')-Cer ⇌ UDP-N-acetyl-alpha-D-galactosamine + alpha-N-acetylneuraminyl-(2->3)-alpha-D-galactosyl-(1->4)-beta-D-glucosyl-(1<->1)-ceramide | intracellular | 2.4.1.165, 2.4.1.92 | VV1_0241 or VV1_1666 or VV2_0591 | -
MNXR59672_i: N-Acetyl-D-galactosaminyl-(N-acetylneuraminyl)-D-galactosyl-D- glucosylceramide N-acetylhexosaminohydrolase | H2O + beta-D-GalNAc-(1->4)-[alpha-Neu5Ac-(2->3)]-beta-D-Gal-(1->4)-beta-D-Glc-(1<->1')-Cer ⇌ N-acetyl-D-galactosamine + alpha-N-acetylneuraminyl-(2->3)-alpha-D-galactosyl-(1->4)-beta-D-glucosyl-(1<->1)-ceramide | intracellular | 3.2.1.52 | VV1_0241 or VV1_1666 or VV2_0591 | -

Genes: VV1_0241, VV1_1666, VV2_0591